SRR9275455.asm1 (Gibbons-Lab/2021_microbiome_course_data): Galactose metabolism
Organism: an organism or community that the file does not name
3 reactions and 2 genes.
The model file names no subsystems; reactions are grouped by the subsystem or pathway that their identifiers have in BiGG, VMH, KEGG or MetaCyc, so a group may be only a fragment of its pathway.

1. Galactose-6-phosphate isomerase (GAL6PI)
   D-Galactose 6-phosphate <=> D-Tagatose 6-phosphate  (cytosol)

2. Galactose 1 phosphate uridylyltransferase (GALT), EC 2.7.7.10, 2.7.7.64
   Alpha-D-Galactose 1-phosphate + H+ + UTP <=> Diphosphate + UDPgalactose  (cytosol)
   Genes: k141_30_93

3. Raffinose galactohydrolase (RAFGH), EC 3.2.1.22
   H2O + Raffinose => D-Galactose + Sucrose  (cytosol)
   Genes: k141_36_17